Model Exported from COBRA Toolbox (emilpaulitz/PCM): sulfolipid synthesis, prokaryotic pathway
Organism: an organism or community that the file does not name
3 reactions and 4 genes.

reaction | equation | compartment | EC | gene rule | PMID
sulfoquinovosyl transferase | UDP-6-sulfoquinovose [chloroplast] + [GL0201] DG(18:1(9Z)/16:0), prokaryotic [chloroplastMembrane] -> Uridine diphosphate [chloroplast] + H+, proton [chloroplast] + [GL0501] SQDG(18:1(9Z)/16:0), prokaryotic [chloroplastMembrane] | several | 2.4.1.- | ATAre_1_5G10240 | -
omega-6 fatty acid desaturase, chloroplastic | O2, oxygen [chloroplast] + 2 H+, proton [chloroplast] + 2 Reduced ferredoxin [chloroplast] + [GL0501] SQDG(18:1(9Z)/16:0), prokaryotic [chloroplastMembrane] -> 2 H2O, water [chloroplast] + 2 Oxidized ferredoxin [chloroplast] + [GL0501] SQDG(18:2(9Z,12Z)/16:0), prokaryotic [chloroplastMembrane] | several | 1.14.19.23 | ATAre_1_4G37540 | -
sn-2 acyl-lipid omega-3 desaturase, chloroplastic | O2, oxygen [chloroplast] + 2 H+, proton [chloroplast] + 2 Reduced ferredoxin [chloroplast] + [GL0501] SQDG(18:2(9Z,12Z)/16:0), prokaryotic [chloroplastMembrane] -> 2 H2O, water [chloroplast] + 2 Oxidized ferredoxin [chloroplast] + [GL0501] SQDG(18:3(9Z,12Z,15Z)/16:0), prokaryotic [chloroplastMembrane] | several | 1.14.19.35 | ATAre_1_3G19900 or ATAre_1_5G14290 | 15545277

Genes: ATAre_1_4G37540, ATAre_1_3G19900, ATAre_1_5G14290, ATAre_1_5G10240